Biosynthesis of Siderophore Group Nonribosomal Peptides (SMP0378190)

Organism: Neisseria cinerea ATCC 14685
Category: Metabolite Pathway / Metabolic
Propagated by homology from SMP0000783

Summary:
2,3-Dihydroxybenzoate is created from chorismate through isochorismate and 2,3-dihydroxy-2,3-dihydrobenzoate. The biosynthesis of 2,3-dihydroxybenzoate starts from chorismate being converted into isochorismate through isochorismate synthase entC. The N-terminal isochorismate lyase domain of EntB adds hydrogen to the pyruvate group of isochorismate to create 2,3-dihydro-2,3-dihydroxybenzoate. this latter compound to 2,3-dihydroxybenzoate is then converted by the catalyzation of EntA dehydrogenase. This compound then interacts with L-serine and ATP through the enterobactin synthase protein complex resulting in the production of enterobactin. Enterobactin is exported into the periplasmic space through the enterobactin exporter entS. Enterobactin is then exported into the environment through the outer membrane protein TolC. In the environment, enterobactin reacts with iron to produce ferric enterobactin. It is then imported into the periplasmic space through a ferric enterobactin outer membrane transport complex. Ferric enterobactin continues it's journey and enters the cytoplasm via a ferric enterobactin ABC transporter. Once inside the cytoplasm, ferric enterobactin spontaneously releases the iron ion from the enterobactin. Alternatively, it can react with water through an enterochelin esterase resulting in the release of 2,3-dihydroxybenzoylserine, Fe3+, and hydrogen ions.